One subsystem of 1549858.0 (lanl/friendlyNets), a genome-scale metabolic model of Sphingomonas taxi: 12 reactions and 9 genes.
The model file names no subsystems; reactions are grouped by the subsystem or pathway that their identifiers have in BiGG, VMH, KEGG or MetaCyc, so a group may be only a fragment of its pathway.

reaction | equation | compartment | EC | gene rule | PMID
acetyl-CoA:3-methyl-2-oxobutanoate C-acetyltransferase (thioester-hydrolysing, carboxymethyl-forming) | H2O + Acetyl-CoA + 3-Methyl-2-oxobutanoate → 2-Isopropylmalate + CoA + H+ | cytosol | 2.3.3.13, 4.1.3.12 | AIT06426.1 | -
2-Isopropylmalate hydro-lyase | 2-Isopropylmalate ⇌ H2O + 2-Isopropylmaleate | cytosol | 4.2.1.33 | (AIT06744.1 and AIT06745.1) or AIT06745.1 or AIT06744.1 | -
3-Isopropylmalate hydro-lyase | 3-Isopropylmalate ⇌ 2-Isopropylmaleate + H2O | cytosol | 4.2.1.33 | (AIT06744.1 and AIT06745.1) or AIT06745.1 or AIT06744.1 | -
(R)-2,3-Dihydroxy-3-methylpentanoate:NADP+ oxidoreductase (isomerizing) | 2,3-Dihydroxy-3-methylvalerate + NADP ⇌ (R)-3-Hydroxy-3-methyl-2-oxopentanoate + NADPH + H+ | cytosol | 1.1.1.86 | AIT06423.1 | -
3-Isopropylmalate:NAD+ oxidoreductase | NAD + 3-Isopropylmalate ⇌ 2-isopropyl-3-oxosuccinate + NADH + H+ | cytosol | 1.1.1.85 | AIT06650.1 | -
2-Oxo-4-methyl-3-carboxypentanoate decarboxylation | H+ + 2-isopropyl-3-oxosuccinate → CO2 + 4MOP | cytosol | - | - | -
L-Isoleucine:NAD+ oxidoreductase(deaminating) | H2O + NAD + L-Isoleucine ⇌ NADH + NH3 + H+ + 3MOP | cytosol | 1.4.1.9 | AIT05691.1 | -
(R)-2,3-Dihydroxy-3-methylpentanoate hydro-lyase | 2,3-Dihydroxy-3-methylvalerate → H2O + 3MOP | cytosol | 4.2.1.9 | AIT05507.1 | -
(2R,3S)-3-methylmalate:NAD+ oxidoreductase | NADH + CO2 + 2-Oxobutyrate ⇌ D-erythro-3-Methylmalate + NAD | cytosol | 1.1.1.85 | AIT06650.1 | -
(R)-2,3-Dihydroxy-3-methylbutanoate:NADP+ oxidoreductase (isomerizing) | NADP + 2,3-Dihydroxy-isovalerate ⇌ 2-Oxo-3-hydroxyisovalerate + NADPH + H+ | cytosol | 1.1.1.86 | AIT06423.1 | -
pyruvate:2-oxobutanoate acetaldehydetransferase (decarboxylating) | Pyruvate + H+ + 2-Oxobutyrate → 2-Aceto-2-hydroxybutanoate + CO2 | cytosol | 2.2.1.6 | AIT08116.1 or AIT06422.1 | -
(S)-2-Aceto-2-hydroxybutanoate:NADP+ oxidoreductase (isomerizing) | 2-Aceto-2-hydroxybutanoate → (R)-3-Hydroxy-3-methyl-2-oxopentanoate | cytosol | 1.1.1.86, 5.4.99.3 | - | -

Genes: AIT06426.1, AIT06423.1, AIT06744.1, AIT06745.1, AIT06650.1, AIT05691.1, AIT05507.1, AIT08116.1, AIT06422.1

Subsystem: Valine, leucine and isoleucine biosynthesis